Fructose and mannose metabolism in Clostridium saccharoperbutylacetonicum N1 4 HMT
Subsystem of EMBL GEMs Clostridium saccharoperbutylacetonicum N1 4 HMT, a genome-scale metabolic model of Clostridium saccharoperbutylacetonicum N1 4 HMT. It holds 4 reactions and 7 genes.
The model file names no subsystems; reactions are grouped by the subsystem or pathway that their identifiers have in BiGG, VMH, KEGG or MetaCyc, so a group may be only a fragment of its pathway.

reaction | equation | compartment | EC | gene rule | PMID
FBA2: D Fructose 1 phosphate D glyceraldehyde 3 phosphate lyase | D-Fructose 1-phosphate ⇌ Dihydroxyacetone phosphate + D-Glyceraldehyde | cytosol | 4.1.2.13 | WP_015393393.1 or WP_015394065.1 or WP_015394066.1 | -
MAN1PT: Mannose 1 phosphate guanylyltransferase | GTP + H+ + D-Mannose 1-phosphate → GDP-D-mannose + Diphosphate | cytosol | 2.7.7.13 | WP_015394630.1 or WP_015394684.1 or WP_015395437.1 | -
RMNt: L-rhamnose transport via proton symport | H+ [extracellular space] + L-Rhamnose [extracellular space] → H+ [cytosol] + L-Rhamnose [cytosol] | several | - | - | -
SBTD_D2: D sorbitol dehydrogenase  D fructose producing | NAD+ + D-Sorbitol → D-Fructose + H+ + NADH | cytosol | 1.1.1.15 | WP_015392244.1 | -

Genes: WP_015393393.1, WP_015394065.1, WP_015394066.1, WP_015394630.1, WP_015394684.1, WP_015395437.1, WP_015392244.1